AGORA2 Bifidobacterium longum NCC2705: Phenylalanine metabolism
Organism: Bifidobacterium longum NCC2705
12 reactions and 15 genes.

- D-Erythrose 4-phosphate + H2O + Phosphoenolpyruvate => 2-Dehydro-3-deoxy-D-arabino-heptonate 7-phosphate + phosphate in the cytosol. 3-deoxy-D-arabino-heptulosonate 7-phosphate synthetase (EC 4.1.2.15), encoded by 206672.9.peg.1057 and 206672.9.peg.1059.
- 2-Dehydro-3-deoxy-D-arabino-heptonate 7-phosphate => 3-Dehydroquinate + phosphate in the cytosol. 3-dehydroquinate synthase (EC 4.2.3.4), encoded by 206672.9.peg.572.
- 3-Dehydroquinate => 3-Dehydroshikimate + H2O in the cytosol. 3-dehydroquinate dehydratase, irreversible (EC 4.2.1.10), encoded by 206672.9.peg.571.
- 3-Dehydroshikimate + H+ + NADPH <=> NADP+ + Shikimate in the cytosol. shikimate dehydrogenase (EC 1.1.1.25), encoded by 206672.9.peg.403.
- ATP + Shikimate => ADP + H+ + Shikimate 5-phosphate in the cytosol. shikimate kinase (EC 2.7.1.71), encoded by 206672.9.572_1.peg.
- Phosphoenolpyruvate + Shikimate 5-phosphate <=> 5-O-(1-Carboxyvinyl)-3-phosphoshikimate + phosphate in the cytosol. 3-phosphoshikimate 1-carboxyvinyltransferase (EC 2.5.1.19), encoded by 206672.9.673_6.peg.
- 5-O-(1-Carboxyvinyl)-3-phosphoshikimate => chorismate + phosphate in the cytosol. chorismate synthase (EC 4.2.3.5), encoded by 206672.9.574_9.peg.
- chorismate => Prephenate in the cytosol. chorismate mutase (EC 5.4.99.5), encoded by 206672.9.1139_10.peg.
- L-Arogenate + Oxaloacetate <=> L-aspartate + Prephenate in the cytosol. L-arogenate:2-oxoglutarate aminotransferase (EC 2.6.1.57), encoded by 206672.9.1361_21.peg or 206672.9.145_20.peg or 206672.9.1573_21.peg or 206672.9.1797_21.peg or 206672.9.484_16_21.peg or 206672.9.484_16_21.peg.
- H+ + Prephenate => CO2 + H2O + keto-phenylpyruvate in the cytosol. prephenate dehydratase (EC 4.2.1.51), encoded by 206672.9.241_13.peg.
- 2-Oxoglutarate + L-phenylalanine <=> L-glutamate + keto-phenylpyruvate in the cytosol. Phenylalanine Transaminase (EC 2.6.1.1, 2.6.1.42, 2.6.1.5, 2.6.1.57, 2.6.1.58, 2.6.1.9), encoded by 206672.9.1361_21.peg or 206672.9.145_20.peg or 206672.9.1573_21.peg or 206672.9.1797_21.peg or 206672.9.484_16_21.peg or 206672.9.484_16_21.peg.
- H+ + L-phenylalanine => CO2 + 2-phenylethanamine in the cytosol. L-Phenylalanine Carboxy-Lyase (EC 4.1.1.28, 4.1.1.53), no gene assigned.